A KEGG organism pathway
Organism: Pseudomonas tolaasii (Prokaryotes > Bacteria > other Gammaproteobacteria > Pseudomonas)
Genes are placed on KEGG's reference pathway by orthology. The organism may not use every step.
Only part of this genome's gene assignments is listed here.

Reactions
- Nitrite => Ammonia. Ammonia + 3 NAD+ + 2 H2O <=> Nitrite + 3 NADH + 3 H+ (R00787, EC 1.7.1.4). Catalysed by nitrite reductase [NAD(P)H] small subunit: nirD (I7845_21460).

The pathway described above: Nitrogen cycle - Pseudomonas tolaasii
KEGG pathway ptol01310
Class: Pathway map

This map is essentially the same as map00910 Nitrogen metabolism, but an emphasis here is how chemical compounds are transformed as a biogeochemical cycle and how different microorganisms are involved in specific transformation processes represented by KEGG module M numbers. They include: nitrogen fixation of converting atmospheric nitrogen to ammonia by diazotrophs, such as Rhizobium and Klebsiella, nitrification or oxidation of ammonia to nitrite and nitrate by denitrifying bacteria, such as Nitrosospira, denitrification or reduction of nitrate ultimately to molecular nitrogen by denitrifying bacteria, such as Pseudomonas, dissimilatory nitrate reduction from nitrate to ammonia by many bacteria including Enterobacteria, and annamox or anaerobic ammonium oxidation for conversion of nitrite and ammonium ion directly to molecular nitrogen by certain Planctomycetota. In the nitrogen cycle, eukaryotes are involved only in the energy-consuming assimilatory nitrate reduction. More details of organism groups responsible for each transformation step can be viewed from Taxonomy mapping.

Modules complete in this genome
- Assimilatory nitrate reduction, nitrate => ammonia (M00531)
